Triacylglycerol Degradation TG(18:1(11Z)/20:0/20:1(11Z)) (SMP0012992, PW013855)

Organism: Arabidopsis thaliana
Category: Metabolite Pathway / Metabolic

Description:
In higher plants, the primary seed storage reserve is triacylglycerol rather than carbohydrates. Thus, triacylglycerol degradation is an important pathway from which plants obtain energy for growth. First, triacylglycerol lipase, an enzyme localized to the oil body (storage vacuole) membrane, catalyzes the conversion of a triglyceride into a 1,2-diglyceride. Second, the predicted enzyme diglyceride lipase (coloured orange in the image) is theorized to catalyze the conversion of a 1,2-diglyceride iinto a 2-acylglycerol. Third, a 2-acylglycerol is spontaneously converted into a 1-monoglyceride. Fourth, acylhydrolase catalyzes the conversion of a 1-monoglyceride into glycerol. Fifth, glycerol kinase catalyzes the conversion of glycerol into glycerol 3-phosphate. Sixth, glycerol-3-phosphate dehydrogenase (coloured dark green in the image), localized to the mitochondrial inner membrane, catalyzes the conversion of glycerol 3-phosphate into glycerone phosphate.

Proteins:
glycerol kinase (NHO1, Q9M8L4); acylhydrolase (DSEL, O49523); glycerol 3-phosphate transporter (?, Z0Z000); glycerol-3-phosphate dehydrogenase (SDP6, Q9SS48); diglyceride lipase (?, Z0Z000); triacylglycerol lipase (SDP1, Q9LZA6)

Metabolites:
11Z-Eicosenoic acid; Adenosine diphosphate; Adenosine triphosphate; Arachidic acid; DG(18:1(11Z)/20:0/0:0); Glycerol; Glycerol 3-phosphate; Glycerone phosphate; Hydrogen Ion; MG(0:0/20:0/0:0); MG(20:0/0:0/0:0); TG(18:1(11Z)/20:0/20:1(11Z)); Water; an electron-transfer quinone; cis-Vaccenic acid; electron-transfer quinol

Reactions and transport:
1. TG(18:1(11Z)/20:0/20:1(11Z)) + Water => DG(18:1(11Z)/20:0/0:0) + Hydrogen Ion + 11Z-Eicosenoic acid; enzyme: triacylglycerol lipase (SDP1); EC 3.1.1.3
2. DG(18:1(11Z)/20:0/0:0) + Water => MG(0:0/20:0/0:0) + Hydrogen Ion + cis-Vaccenic acid; enzyme: diglyceride lipase (?); EC 3.1.1.34/3.1.1.79
3. MG(0:0/20:0/0:0) => MG(20:0/0:0/0:0); spontaneous
4. Water + MG(20:0/0:0/0:0) => Glycerol + Arachidic acid + Hydrogen Ion; enzyme: acylhydrolase (DSEL); EC 3.1.1.23
5. Glycerol + Adenosine triphosphate <=> Adenosine diphosphate + Hydrogen Ion + Glycerol 3-phosphate; enzyme: glycerol kinase (NHO1); EC 2.7.1.30
6. Transport: Glycerol 3-phosphate [Cytosol] => Glycerol 3-phosphate [Mitochondrial Inner Membrane]; transporter: glycerol 3-phosphate transporter (?)
7. Glycerol 3-phosphate + an electron-transfer quinone => Glycerone phosphate + electron-transfer quinol; enzyme: glycerol-3-phosphate dehydrogenase (SDP6); EC 1.1.5.3

Linked pathways:
diacylglycerol and triacylglycerol biosynthesis via TG(18:1(11Z)/20:0/20:1(11Z))

References:
PMID 22303259, PMID 21477884, PMID 14756771, PMID 12586344, PMID 11130712, PMID 27862469, PMID 11130713